Cardiolipin Biosynthesis CL(a-13:0/i-24:0/i-21:0/i-17:0) (SMP0049080, PW049988)

Organism: Homo sapiens
Category: Disease

Summary:
Cardiolipin (CL) is an important component of the inner mitochondrial membrane where it constitutes about 20% of the total lipid composition. It is essential for the optimal function of numerous enzymes that are involved in mitochondrial energy metabolism. (Wikipedia) Cardiolipin biosynthesis occurs mainly in the mitochondria, but there also exists an alternative synthesis route for CDP-diacylglycerol that takes place in the endoplasmic reticulum. This second route may supplement this pathway. All membrane-localized enzymes are coloured dark green in the image. First, dihydroxyacetone phosphate (or glycerone phosphate) from glycolysis is used by the cytosolic enzyme glycerol-3-phosphate dehydrogenase [NAD(+)] to synthesize sn-glycerol 3-phosphate. Second, the mitochondrial outer membrane enzyme glycerol-3-phosphate acyltransferase esterifies an acyl-group to the sn-1 position of sn-glycerol 3-phosphate to form 1-acyl-sn-glycerol 3-phosphate (lysophosphatidic acid or LPA). Third, the enzyme 1-acyl-sn-glycerol-3-phosphate acyltransferase converts LPA into phosphatidic acid (PA or 1,2-diacyl-sn-glycerol 3-phosphate) by esterifying an acyl-group to the sn-2 position of the glycerol backbone. PA is then transferred to the inner mitochondrial membrane to continue cardiolipin synthesis. Fourth, magnesium-dependent phosphatidate cytidylyltransferase catalyzes the conversion of PA into CDP-diacylglycerol. Fifth, CDP-diacylglycerol--glycerol-3-phosphate 3-phosphatidyltransferase synthesizes phosphatidylglycerophosphate (PGP). Sixth, phosphatidylglycerophosphatase and protein-tyrosine phosphatase dephosphorylates PGP to form phosphatidylglycerol (PG). Last, cardiolipin synthase catalyzes the synthesis of cardiolipin by transferring a phosphatidyl group from a second CDP-diacylglycerol to PG. It requires a divalent metal cation cofactor. Newly synthesized cardiolipins undergo remodeling, a process carried out by the enzyme tafazzin. A mutated tafazzin gene disrupts this post-synthetic remodeling and causes Barth syndrome (BTHS), an X-linked human disease (PMID: 16973164). BTHS patients seem to lack acyl specificity and consequently, many potential cardiolipin species can exist (PMID: 16226238).

Steps:
1. NADH + Dihydroxyacetone phosphate + Hydrogen Ion => NAD + Glycerol 3-phosphate; enzyme: Glycerol-3-phosphate dehydrogenase [NAD(+)], cytoplasmic (GPD1)
2. Anteisotridecanoyl-CoA + Glycerol 3-phosphate => Coenzyme A + LPA(a-13:0/0:0); enzyme: Glycerol-3-phosphate acyltransferase 1, mitochondrial (GPAM)
3. Isotetracosanoyl-CoA + LPA(a-13:0/0:0) => Coenzyme A + PA(a-13:0/i-24:0); enzyme: 1-acyl-sn-glycerol-3-phosphate acyltransferase epsilon (AGPAT5)
4. PA(a-13:0/i-24:0) + Cytidine triphosphate => CDP-DG(a-13:0/i-24:0) + Pyrophosphate; enzyme: Phosphatidate cytidylyltransferase 2 (CDS2); EC 2.7.7.41
5. CDP-DG(a-13:0/i-24:0) + Glycerol 3-phosphate => Cytidine monophosphate + PGP(a-13:0/i-24:0); enzyme: CDP-diacylglycerol--glycerol-3-phosphate 3-phosphatidyltransferase, mitochondrial (PGS1); EC 2.7.8.5
6. Water + PGP(a-13:0/i-24:0) => PG(a-13:0/i-24:0) + Phosphate; enzyme: Phosphatidylglycerophosphatase and protein-tyrosine phosphatase 1 (PTPMT1)
7. CDP-DG(i-21:0/i-17:0) + PG(a-13:0/i-24:0) => Cytidine monophosphate + CL(a-13:0/i-24:0/i-21:0/i-17:0); enzyme: Cardiolipin synthase (CRLS1)

Linked pathways:
Glycolysis via Dihydroxyacetone phosphate

Proteins:
Phosphatidate cytidylyltransferase 2 (CDS2, O95674); Cardiolipin synthase (CRLS1, Q9UJA2); CDP-diacylglycerol--glycerol-3-phosphate 3-phosphatidyltransferase, mitochondrial (PGS1, Q32NB8); Glycerol-3-phosphate acyltransferase 1, mitochondrial (GPAM, Q9HCL2); Glycerol-3-phosphate dehydrogenase [NAD(+)], cytoplasmic (GPD1, P21695); Phosphatidylglycerophosphatase and protein-tyrosine phosphatase 1 (PTPMT1, Q8WUK0); 1-acyl-sn-glycerol-3-phosphate acyltransferase epsilon (AGPAT5, Q9NUQ2)

Metabolites:
Anteisotridecanoyl-CoA; CDP-DG(a-13:0/i-24:0); CDP-DG(i-21:0/i-17:0); CL(a-13:0/i-24:0/i-21:0/i-17:0); Coenzyme A; Cytidine monophosphate; Cytidine triphosphate; Dihydroxyacetone phosphate; Glycerol 3-phosphate; Hydrogen Ion; Isotetracosanoyl-CoA; LPA(a-13:0/0:0); NAD; NADH; PA(a-13:0/i-24:0); PG(a-13:0/i-24:0); PGP(a-13:0/i-24:0); Phosphate; Pyrophosphate; Water

References:
PMID 16678169, PMID 21173190, PMID 22409430, PMID 18238778, PMID 16460752, PMID 24549054, PMID 7772607, PMID 14702039, PMID 17974005